Path2Models BMID000000142567: Glycolysis / Gluconeogenesis
Organism: Candidatus Liberibacter asiaticus str. gxpsy
24 reactions and 18 genes.
The model assigns no subsystems; reactions are grouped by the KEGG pathway of their KEGG reaction, so a group may be only a fragment of its pathway. Arrows are two-way because the pipeline did not curate directions.

reaction | equation | compartment | EC | gene rule | PMID
D-fructose-1,6-bisphosphate D-glyceraldehyde-3-phosphate-lyase (glycerone-phosphate-forming) | D-fructofuranose 1,6-bisphosphate(4-) <=> D-glyceraldehyde 3-phosphate + glycerone phosphate | intracellular | 4.1.2.13 | WSI_02700 | -
D-glyceraldehyde-3-phosphate:NAD+ oxidoreductase (phosphorylating) | H(+) + NADH(2-) + 3-phosphonato-D-glyceroyl phosphate(4-) <=> D-glyceraldehyde 3-phosphate + NAD(+) + phosphate | intracellular | 1.2.1.12, 1.2.1.13, 1.2.1.59 | WSI_02690 | -
D-glyceraldehyde-3-phosphate aldose-ketose-isomerase | glycerone phosphate <=> D-glyceraldehyde 3-phosphate | intracellular | 5.3.1.1 | WSI_00320 | -
D-glyceraldehyde-3-phosphate:NADP+ oxidoreductase (phosphorylating) | H(+) + 3-phosphonato-D-glyceroyl phosphate(4-) + NADPH <=> NADP(+) + D-glyceraldehyde 3-phosphate + phosphate | intracellular | 1.2.1.13, 1.2.1.59 | WSI_02690 | -
enzyme N6-(dihydrolipoyl)lysine:NAD+ oxidoreductase | H(+) + NADH(2-) + Enzyme N6-(lipoyl)lysine <=> dihydrolipoylprotein + NAD(+) | intracellular | 1.8.1.4 | WSI_02590 or WSI_04605 or WSI_04595 or WSI_04600 or WSI_02595 or WSI_02600 or WSI_02605 | -
acetyl-CoA:enzyme N6-(dihydrolipoyl)lysine S-acetyltransferase | dihydrolipoylprotein + acetyl-CoA(4-) <=> CoA + [Dihydrolipoyllysine-residue acetyltransferase] S-acetyldihydrolipoyllysine | intracellular | 2.3.1.12 | WSI_02595 or WSI_02590 or WSI_02600 or WSI_02605 or WSI_04605 | -
R03270 | H(+) + [Dihydrolipoyllysine-residue acetyltransferase] S-acetyldihydrolipoyllysine + Thiamine diphosphate <=> 2-Hydroxyethyl-ThPP + Enzyme N6-(lipoyl)lysine | intracellular | 1.2.4.1 | WSI_02600 or WSI_02605 or WSI_02590 or WSI_02595 or WSI_04605 | -
pyruvate:thiamin diphosphate acetaldehydetransferase (decarboxylating) | H(+) + H(+) + pyruvate + Thiamine diphosphate <=> CO(2) + 2-Hydroxyethyl-ThPP | intracellular | 1.2.4.1, 2.2.1.6, 4.1.1.1 | WSI_02600 or WSI_02605 or WSI_02590 or WSI_02595 or WSI_04605 | -
ATP:oxaloacetate carboxy-lyase (transphosphorylating;phosphoenolpyruvate-forming) | CO(2) + ADP + phosphoenolpyruvate <=> ATP + oxaloacetate | intracellular | 4.1.1.49 | WSI_01820 | -
GTP:oxaloacetate carboxy-lyase (adding GTP;phosphoenolpyruvate-forming) | H(+) + oxaloacetate + GTP <=> CO(2) + GDP(2-) + phosphoenolpyruvate | intracellular | 4.1.1.32 | WSI_01820 | -
pyruvate:ferredoxin 2-oxidoreductase (CoA-acetylating) | H(+) + CO(2) + reduced ferredoxin + acetyl-CoA(4-) <=> CoA + oxidized ferredoxin + pyruvate | intracellular | 1.2.7.-, 1.2.7.1 | WSI_02590 or WSI_02595 or WSI_02600 or WSI_02605 or WSI_04605 | -
ATP:pyruvate 2-O-phosphotransferase | pyruvate + ATP <=> H(+) + ADP + phosphoenolpyruvate | intracellular | 2.7.1.40 | WSI_01545 or WSI_01285 | -
2-phospho-D-glycerate hydro-lyase (phosphoenolpyruvate-forming) | H2O + phosphoenolpyruvate <=> 2-phospho-D-glycerate | intracellular | 4.2.1.11 | WSI_02615 | -
2-Phospho-D-glycerate 2,3-phosphomutase | 3-phospho-D-glycerate <=> 2-phospho-D-glycerate | intracellular | 5.4.2.1, 5.4.2.4 | WSI_00730 | -
ITP:oxaloacetate carboxy-lyase (adding ITP; phosphoenolpyruvate-forming) | H(+) + CO(2) + phosphoenolpyruvate + IDP <=> ITP(3-) + oxaloacetate | intracellular | 4.1.1.32, 4.1.1.49 | WSI_01820 | -
ATP:3-phospho-D-glycerate 1-phosphotransferase | 3-phosphonato-D-glyceroyl phosphate(4-) + ADP <=> 3-phospho-D-glycerate + ATP | intracellular | 2.7.2.3 | WSI_02695 | -
alpha-D-Glucose 1-phosphate 1,6-phosphomutase | alpha-D-glucose 6-phosphate(2-) <=> alpha-D-glucose 1-phosphate(2-) | intracellular | 5.4.2.10, 5.4.2.2, 5.4.2.5, 5.4.2.6, 5.4.2.8 | WSI_04875 | -
ATP:beta-D-glucose 6-phosphotransferase | H(+) + beta-D-glucose 6-phosphate(2-) + ADP <=> beta-D-glucose + ATP | intracellular | 2.7.1.1, 2.7.1.2 | WSI_00740 | -
Polyphosphate:D-glucose 6-phosphotransferase | beta-D-glucose + an oligophosphate <=> an oligophosphate + beta-D-glucose 6-phosphate(2-) | intracellular | 2.7.1.63 | WSI_00740 | -
Polyphosphate:D-glucose 6-phosphotransferase | an oligophosphate + alpha-D-glucose <=> an oligophosphate + alpha-D-glucose 6-phosphate(2-) | intracellular | 2.7.1.63 | WSI_00740 | -
ATP:alpha-D-glucose 6-phosphotransferase | H(+) + alpha-D-glucose 6-phosphate(2-) + ADP <=> ATP + alpha-D-glucose | intracellular | 2.7.1.1, 2.7.1.2 | WSI_00740 | -
alpha-D-Glucose 6-phosphate phosphohydrolase | H2O + alpha-D-glucose 6-phosphate(2-) <=> phosphate + alpha-D-glucose | intracellular | 3.1.3.9 | WSI_00740 | -
ADP:D-glucose 6-phosphotransferase | H(+) + AMP + alpha-D-glucose 6-phosphate(2-) <=> ADP + alpha-D-glucose | intracellular | 2.7.1.147 | WSI_00740 | -
ADP:D-glucose 6-phosphotransferase | H(+) + AMP + beta-D-glucose 6-phosphate(2-) <=> beta-D-glucose + ADP | intracellular | 2.7.1.147 | WSI_00740 | -

Genes: WSI_02700, WSI_02600, WSI_02605, WSI_02590, WSI_02595, WSI_04605, WSI_01545, WSI_01285, WSI_02615, WSI_00730, WSI_02690, WSI_00320, WSI_04875, WSI_00740, WSI_04595, WSI_04600, WSI_02695, WSI_01820